Ubiquinone and other terpenoid-quinone biosynthesis in Bifidobacterium longum longum BBMN68
Subsystem of AGORA2 Bifidobacterium longum longum BBMN68, a genome-scale metabolic model of Bifidobacterium longum longum BBMN68, version 2.01. It holds 19 reactions and 3 genes.

reaction | equation | compartment | EC | gene rule | PMID
CHRPL: Chorismate pyruvate lyase | chorismate => 4-hydroxybenzoate + Pyruvate | cytosol | 4.1.3.40 | - | -
HBZOPT: Hydroxybenzoate octaprenyltransferase | 4-hydroxybenzoate + all-trans-Octaprenyl diphosphate => 3-Octaprenyl-4-hydroxybenzoate + Diphosphate | cytosol | 2.5.1.39 | - | -
OPHBDC: Octaprenyl-hydroxybenzoate decarboxylase | 3-Octaprenyl-4-hydroxybenzoate + H+ => 2-Octaprenylphenol + CO2 | cytosol | 4.1.1.- | - | -
OPHHX3: 2-Octaprenylphenol hydroxylase (anaerobic) | 2-Octaprenylphenol + 2 ATP + 3 H2O + NAD+ => 2-Octaprenyl-6-hydroxyphenol + 2 ADP + 3 H+ + NADH + 2 phosphate | cytosol | - | - | -
OHPHM: 2-octaprenyl-6-hydroxyphenol methylase | 2-Octaprenyl-6-hydroxyphenol + S-Adenosyl-L-methionine => 2-Octaprenyl-6-methoxyphenol + S-Adenosyl-L-homocysteine + H+ | cytosol | 2.1.1.222, 2.1.1.64 | - | -
OMPHHX3: 2-octaprenyl-6-methoxyphenol hydroxylase (anaerobic) | 2-Octaprenyl-6-methoxyphenol + 2 ATP + 3 H2O + NAD+ => 2-Octaprenyl-6-methoxy-1,4-benzoquinol + 2 ADP + 3 H+ + NADH + 2 phosphate | cytosol | 1.14.13.- | - | -
OMBZLM: 2-Octaprenyl-6-methoxy-benzoquinol methylase | 2-Octaprenyl-6-methoxy-1,4-benzoquinol + S-Adenosyl-L-methionine => 2-Octaprenyl-3-methyl-6-methoxy- 1,4-benzoquinol + S-Adenosyl-L-homocysteine + H+ | cytosol | 2.1.1.201 | - | -
OMMBLHX3: 2-Octaprenyl-3-methyl-6-methoxy-1,4-benzoquinol hydroxylase (anaerobic) | 2-Octaprenyl-3-methyl-6-methoxy- 1,4-benzoquinol + 2 ATP + 3 H2O + NAD+ => 2-Octaprenyl-3-methyl-5-hydroxy-6-methoxy-1,4-benzoquinol + 2 ADP + 3 H+ + NADH + 2 phosphate | cytosol | 1.14.13.- | - | -
DMQMT: 3-Dimethylubiquinonol 3-methyltransferase | 2-Octaprenyl-3-methyl-5-hydroxy-6-methoxy-1,4-benzoquinol + S-Adenosyl-L-methionine => S-Adenosyl-L-homocysteine + H+ + Ubiquinol-8 | cytosol | 2.1.1.64 | - | -
AMMQT8r: S-adenosylmethione:2-demthylmenaquinone methyltransferase (menaquinone 8) | 2-Demethylmenaquinone 8 + S-Adenosyl-L-methionine <=> S-Adenosyl-L-homocysteine + H+ + Menaquinone 8 | cytosol | - | - | -
2S6HCC: 2 succinyl 6 hydroxy 2 4 cyclohexadiene 1 carboxylate synthase | 2-Oxoglutarate + H+ + Isochorismate <=> 2-Succinyl-6-hydroxy-2,4-cyclohexadiene-1-carboxylate + CO2 + Pyruvate | cytosol | 4.2.99.20, 2.2.1.9 | - | -
SUCBZS: O-succinylbenzoate-CoA synthase | 2-Succinyl-6-hydroxy-2,4-cyclohexadiene-1-carboxylate => H2O + o-Succinylbenzoate | cytosol | 4.2.1.- | - | -
SUCBZL: o-succinylbenzoate-CoA ligase | ATP + CoA + o-Succinylbenzoate => AMP + Diphosphate + O-Succinylbenzoyl-CoA | cytosol | 6.2.1.26 | - | -
NPHS: naphthoate synthase | O-Succinylbenzoyl-CoA => CoA + 1,4-Dihydroxy-2-naphthoate | cytosol | 4.1.3.36 | - | -
DHNAOPT: 1,4-dihydroxy-2-naphthoate octaprenyltransferase (EC 2.5.1.74) | 1,4-Dihydroxy-2-naphthoate + Phytyl diphosphate <=> CO2 + Demethylphylloquinone + H+ + Diphosphate | cytosol | 2.5.1.74 | 890402.8.peg.1742 | -
DHNAOT: 1,4-dihydroxy-2-naphthoate octaprenyltransferase | 1,4-Dihydroxy-2-naphthoate + all-trans-Octaprenyl diphosphate => 2-Demethylmenaquinone 8 + CO2 + H+ + Diphosphate | cytosol | - | 890402.3.1745.peg | -
DHNAOT4: 1,4-dihydroxy-2-naphthoate octaprenyltransferase | 1,4-Dihydroxy-2-naphthoate + H+ + all-trans-Octaprenyl diphosphate => 2-Demethylmenaquinol 8 + CO2 + Diphosphate | cytosol | 2.5.1.74 | 890402.8.peg.1742 | -
ICHORS: isochorismate synthase | chorismate <=> Isochorismate | cytosol | 5.4.99.6 | - | -
SEPHCHS: 2-succinyl-5-enolpyruvyl-6-hydroxy-3-cyclohexene-1-carboxylic-acid synthase | 2-Oxoglutarate + H+ + Isochorismate => 2-Succinyl-5-enolpyruvyl-6-hydroxy-3-cyclohexene-1-carboxylate + CO2 | cytosol | 2.2.1.9 | 890402.3.1037.peg | -